beta-Alanine metabolism in Bordetella avium (strain 197N)
Subsystem of Path2Models BMID000000141801, a genome-scale metabolic model of Bordetella avium (strain 197N). It holds 13 reactions and 26 genes.
The model assigns no subsystems; reactions are grouped by the KEGG pathway of their KEGG reaction, so a group may be only a fragment of its pathway. Arrows are two-way because the pipeline did not curate directions.

- H(+) + propionyl-CoA(4-) + FAD <-> H(+) + FADH2 + acryloyl-CoA(4-) in the intracellular. Propanoyl-CoA:(acceptor) 2,3-oxidoreductase (EC 1.3.8.7, 1.3.99.3), encoded by BAV3021.
- H2O + acryloyl-CoA(4-) <-> 3-hydroxypropanoyl-CoA(4-) in the intracellular. 3-Hydroxypropionyl-CoA hydro-lyase (EC 4.2.1.116, 4.2.1.17), encoded by BAV0710 or BAV3199 or BAV3222 or MetaCyc_GCKI_3298_MONOMER.
- H(+) + CoA + 3-hydroxypropanoate <-> 3-hydroxypropanoyl-CoA(4-) + H2O in the intracellular. R03158 (EC 3.1.2.4), no gene assigned.
- H(+) + diphosphate(3-) + AMP + (R)-pantothenate <-> beta-alanine zwitterion + ATP + (R)-pantoate in the intracellular. (R)-Pantoate:beta-alanine ligase (AMP-forming) (EC 6.3.2.1), encoded by BAV3048 or MetaCyc_GCKI_3122_MONOMER.
- 3-oxopropanoate + L-alanine zwitterion <-> beta-alanine zwitterion + pyruvate in the intracellular. L-Alanine:3-oxopropanoate aminotransferase (EC 2.6.1.18), encoded by BAV0504 or BAV2199 or BAV2548 or MetaCyc_GCKI_514_MONOMER.
- 3-oxopropanoate + L-glutamate <-> beta-alanine zwitterion + 2-oxoglutarate in the intracellular. beta-alanine:2-oxoglutarate aminotransferase (EC 2.6.1.19, 2.6.1.55), encoded by BAV2199 or BAV2548 or BAV0504 or MetaCyc_GCKI_2234_MONOMER or MetaCyc_GCKI_2241_MONOMER or MetaCyc_GCKI_2601_MONOMER.
- H(+) + L-aspartate(1-) <-> CO(2) + beta-alanine zwitterion in the intracellular. L-aspartate 1-carboxy-lyase (beta-alanine-forming) (EC 4.1.1.11, 4.1.1.15), encoded by BAV2797 or BAV2368 or MetaCyc_GCKI_2412_MONOMER.
- 2 H(+) + H2O + N-carbamoyl-beta-alaninate <-> CO(2) + beta-alanine zwitterion + NH4(+) in the intracellular. N-Carbamoyl-beta-alanine amidohydrolase (EC 3.5.1.6), no gene assigned.
- CoA + 3-oxopropanoate + NAD(+) <-> NADH(2-) + CO(2) + acetyl-CoA(4-) in the intracellular. 3-Oxopropanoate:NAD+ oxidoreductase (decarboxylating, CoA-acetylating) (EC 1.2.1.-, 1.2.1.18, 1.2.1.27), encoded by BAV0503 or BAV1141 or BAV1917 or MetaCyc_GCKI_513_MONOMER.
- CO(2) + acetyl-CoA(4-) + NADPH <-> CoA + 3-oxopropanoate + NADP(+) in the intracellular. 3-Oxopropanoate:NADP+ oxidoreductase (decarboxylating, CoA-acetylating) (EC 1.2.1.-, 1.2.1.18), encoded by BAV0503 or BAV1141 or BAV1917.
- H(+) + NADH(2-) + 3-oxopropanoate <-> NAD(+) + 3-hydroxypropanoate in the intracellular. 3-hydroxypropanoate:NAD+ oxidoreductase (EC 1.1.1.59), encoded by MetaCyc_GCKI_115_MONOMER.
- H(+) + uracil + NADPH <-> NADP(+) + 5,6-dihydrouracil in the intracellular. 5,6-Dihydrouracil:NADP+ oxidoreductase (EC 1.3.1.1, 1.3.1.2), no gene assigned.
- H2O + 5,6-dihydrouracil <-> H(+) + N-carbamoyl-beta-alaninate in the intracellular. 5,6-Dihydrouracil amidohydrolase (EC 3.5.2.2), encoded by BAV0626 or BAV0676 or MetaCyc_GCKI_637_MONOMER or MetaCyc_GCKI_688_MONOMER.

Genes: BAV0626, BAV0676, MetaCyc_GCKI_637_MONOMER, MetaCyc_GCKI_688_MONOMER, BAV3021, BAV0710, BAV3199, BAV3222, MetaCyc_GCKI_3298_MONOMER, BAV0503, BAV1141, BAV1917, MetaCyc_GCKI_513_MONOMER, BAV0504, BAV2199, BAV2548, MetaCyc_GCKI_514_MONOMER, MetaCyc_GCKI_2234_MONOMER, MetaCyc_GCKI_2241_MONOMER, MetaCyc_GCKI_2601_MONOMER, BAV3048, MetaCyc_GCKI_3122_MONOMER, BAV2797, BAV2368, MetaCyc_GCKI_2412_MONOMER, MetaCyc_GCKI_115_MONOMER